# Valine, leucine and isoleucine biosynthesis - Staphylococcus aureus USA300-ISMMS1 (MRSA)
KEGG pathway saui00290
Organism: Staphylococcus aureus USA300-ISMMS1 (MRSA) (Prokaryotes > Bacteria > Bacilli > Staphylococcus)
Derived from the reference map by orthology, which does not show that the pathway is active here.
Class: Metabolism > Amino acid metabolism

## Valine/isoleucine biosynthesis, pyruvate => valine / 2-oxobutanoate => isoleucine (module M00019, complete in this genome)
1. Pyruvate => (S)-2-Acetolactate. (S)-2-Acetolactate + CO2 <=> 2 Pyruvate (R00226, EC 2.2.1.6). Catalysed by acetolactate synthase I/II/III large subunit: AZ30_10840, AZ30_11675; acetolactate synthase I/III small subunit: AZ30_10845.
2. (S)-2-Acetolactate <=> 3-Hydroxy-3-methyl-2-oxobutanoic acid (R05071, EC 1.1.1.86). Catalysed by ketol-acid reductoisomerase: AZ30_10850.
3. 3-Hydroxy-3-methyl-2-oxobutanoic acid <=> (R)-2,3-Dihydroxy-3-methylbutanoate. (R)-2,3-Dihydroxy-3-methylbutanoate + NADP+ <=> 3-Hydroxy-3-methyl-2-oxobutanoic acid + NADPH + H+ (R04440, EC 1.1.1.86). Catalysed by ketol-acid reductoisomerase: AZ30_10850.
* Alternative to steps 2-3: (S)-2-Acetolactate => (R)-2,3-Dihydroxy-3-methylbutanoate. (R)-2,3-Dihydroxy-3-methylbutanoate + NADP+ <=> (S)-2-Acetolactate + NADPH + H+ (R04439, EC 1.1.1.86). Catalysed by ketol-acid reductoisomerase: AZ30_10850.
4. (R)-2,3-Dihydroxy-3-methylbutanoate => 3-Methyl-2-oxobutanoic acid. (R)-2,3-Dihydroxy-3-methylbutanoate <=> 3-Methyl-2-oxobutanoic acid + H2O (R04441, EC 4.2.1.9). Catalysed by dihydroxy-acid dehydratase: AZ30_10835.
5. 3-Methyl-2-oxobutanoic acid => L-Valine. L-Valine + 2-Oxoglutarate <=> 3-Methyl-2-oxobutanoic acid + L-Glutamate (R01214, EC 2.6.1.42). Catalysed by branched-chain amino acid aminotransferase: AZ30_02805.
6. New starting compound: 2-Oxobutanoate => (S)-2-Aceto-2-hydroxybutanoate. Pyruvate + 2-Oxobutanoate <=> (S)-2-Aceto-2-hydroxybutanoate + CO2 (R08648, EC 2.2.1.6). Catalysed by acetolactate synthase I/II/III large subunit: AZ30_10840, AZ30_11675; acetolactate synthase I/III small subunit: AZ30_10845.
7. (S)-2-Aceto-2-hydroxybutanoate <=> (R)-3-Hydroxy-3-methyl-2-oxopentanoate (R05069, EC 1.1.1.86). Catalysed by ketol-acid reductoisomerase: AZ30_10850.
8. (R)-3-Hydroxy-3-methyl-2-oxopentanoate <=> (R)-2,3-Dihydroxy-3-methylpentanoate. (R)-2,3-Dihydroxy-3-methylpentanoate + NADP+ <=> (R)-3-Hydroxy-3-methyl-2-oxopentanoate + NADPH + H+ (R05068, EC 1.1.1.86). Catalysed by ketol-acid reductoisomerase: AZ30_10850.
9. (R)-2,3-Dihydroxy-3-methylpentanoate => (S)-3-Methyl-2-oxopentanoic acid. (R)-2,3-Dihydroxy-3-methylpentanoate <=> (S)-3-Methyl-2-oxopentanoic acid + H2O (R05070, EC 4.2.1.9). Catalysed by dihydroxy-acid dehydratase: AZ30_10835.
10. (S)-3-Methyl-2-oxopentanoic acid => L-Isoleucine. L-Isoleucine + 2-Oxoglutarate <=> (S)-3-Methyl-2-oxopentanoic acid + L-Glutamate (R02199, EC 2.6.1.42). Catalysed by branched-chain amino acid aminotransferase: AZ30_02805.

## Leucine biosynthesis, 2-oxoisovalerate => 2-oxoisocaproate (module M00432, complete in this genome)
1. 3-Methyl-2-oxobutanoic acid + Acetyl-CoA => alpha-Isopropylmalate. alpha-Isopropylmalate + CoA <=> Acetyl-CoA + 3-Methyl-2-oxobutanoic acid + H2O (R01213, EC 2.3.3.13). Catalysed by 2-isopropylmalate synthase: AZ30_04640, AZ30_10855.
2. alpha-Isopropylmalate <=> (2R,3S)-3-Isopropylmalate. alpha-Isopropylmalate <=> 2-Isopropylmaleate + H2O (R03968, EC 4.2.1.33). Catalysed by 3-isopropylmalate/(R)-2-methylmalate dehydratase large subunit: AZ30_10865; 3-isopropylmalate/(R)-2-methylmalate dehydratase small subunit: AZ30_10870. Then: (2R,3S)-3-Isopropylmalate <=> 2-Isopropylmaleate + H2O (R04001, EC 4.2.1.33). Catalysed by 3-isopropylmalate/(R)-2-methylmalate dehydratase large subunit: AZ30_10865; 3-isopropylmalate/(R)-2-methylmalate dehydratase small subunit: AZ30_10870.
3. (2R,3S)-3-Isopropylmalate => 4-Methyl-2-oxopentanoate. (2R,3S)-3-Isopropylmalate + NAD+ <=> (2S)-2-Isopropyl-3-oxosuccinate + NADH + H+ (R04426, EC 1.1.1.85). Catalysed by 3-isopropylmalate dehydrogenase: AZ30_10860. Then: 4-Methyl-2-oxopentanoate + CO2 <=> (2S)-2-Isopropyl-3-oxosuccinate (R01652). Non-enzymatic.

## Isoleucine biosynthesis, pyruvate => 2-oxobutanoate (module M00535, partly present)
1. Pyruvate => (R)-2-Methylmalate. Reaction R07399. No gene is listed for this step.
2. (R)-2-Methylmalate => 2-Methylmaleate. (R)-2-Methylmalate <=> 2-Methylmaleate + H2O (R03896, EC 4.2.1.35). Catalysed by 3-isopropylmalate/(R)-2-methylmalate dehydratase large subunit: AZ30_10865; 3-isopropylmalate/(R)-2-methylmalate dehydratase small subunit: AZ30_10870.
3. 2-Methylmaleate => D-erythro-3-Methylmalate. 2-Methylmaleate + H2O <=> D-erythro-3-Methylmalate (R03898, EC 4.2.1.35). Catalysed by 3-isopropylmalate/(R)-2-methylmalate dehydratase large subunit: AZ30_10865; 3-isopropylmalate/(R)-2-methylmalate dehydratase small subunit: AZ30_10870.
4. D-erythro-3-Methylmalate => 2-Oxobutanoate. 2-Oxobutanoate + CO2 + NADH + H+ <=> D-erythro-3-Methylmalate + NAD+ (R00994, EC 1.1.1.85). Catalysed by 3-isopropylmalate dehydrogenase: AZ30_10860.

## Further reactions
* L-Threonine => 2-Oxobutanoate. L-Threonine <=> 2-Oxobutanoate + Ammonia (R00996, EC 4.3.1.19). Catalysed by threonine dehydratase: AZ30_07025, AZ30_10875.
* L-Leucine <=> 4-Methyl-2-oxopentanoate. L-Leucine + 2-Oxoglutarate <=> 4-Methyl-2-oxopentanoate + L-Glutamate (R01090, EC 2.6.1.42). Catalysed by branched-chain amino acid aminotransferase: AZ30_02805.

## Modules complete in this genome
* Valine/isoleucine biosynthesis, pyruvate => valine / 2-oxobutanoate => isoleucine (M00019)
* Isoleucine biosynthesis, threonine => 2-oxobutanoate => isoleucine (M00570)
* Leucine biosynthesis, 2-oxoisovalerate => 2-oxoisocaproate (M00432)
